One subsystem of Bacteroides_vulgatus (ChildrenGutMicrobialGEMs), a genome-scale metabolic model of an organism that the file does not name: 9 reactions.

- NADP + GDP-L-fucose <=> H+ + NADPH + GDP-4-dehydro-D-rhamnose in the cytosol. GDP-L-fucose:NADP+ 4-oxidoreductase (3,5-epimerizing) (EC 1.1.1.271), no gene assigned.
- D-fructose-1-phosphate <=> Glycerone-phosphate + D-Glyceraldehyde in the cytosol. D-Fructose 1-phosphate D-glyceraldehyde-3-phosphate-lyase (EC 4.1.2.13), no gene assigned.
- L-Rhamnulose 1-phosphate <=> Glycerone-phosphate + L-Lactaldehyde in the cytosol. L-Rhamnulose-1-phosphate lactaldehyde-lyase (EC 4.1.2.19), no gene assigned.
- L-Rhamnose <=> L-Rhamnulose in the cytosol. L-Rhamnose ketol-isomerase (EC 5.3.1.14), no gene assigned.
- ATP + L-Rhamnulose <=> ADP + L-Rhamnulose 1-phosphate in the cytosol. ATP:L-rhamnulose 1-phosphotransferase (EC 2.7.1.5), no gene assigned.
- L-Fucose <=> L-Fuculose in the cytosol. L-Fucose ketol-isomerase (EC 5.3.1.25), no gene assigned.
- D-mannose-6-phosphate <=> D-Mannose1-phosphate in the cytosol. D-Mannose 6-phosphate 1,6-phosphomutase (EC 5.4.2.8), no gene assigned.
- GDP + D-Mannose1-phosphate <=> H+ + Phosphate + GDP-mannose in the cytosol. GDP:D-mannose-1-phosphate guanylyltransferase (EC 2.7.7.22), no gene assigned.
- H2O + 2 NAD + GDP-mannose <=> 3 H+ + 2 NADH + GDP-D-mannuronate in the cytosol. GDP-D-mannose:NAD+ 6-oxidoreductase (EC 1.1.1.132), no gene assigned.

Subsystem: Fructose and mannose metabolism